Organism: Escherichia coli DH1
Category: Metabolite Pathway / Metabolic

Description:
Phospholipids are membrane components in E. coli. The major phospholipids of E. coli are phosphatidylethanolamine, phosphatidylglycerol, and cardiolipin. All phospholipids contain sn-glycerol-3-phosphate esterified with fatty acids at the sn-1 and sn-2 positions. The reaction starts from a glycerone phosphate (dihydroxyacetone phosphate) produced in glycolysis. The glycerone phosphate is transformed into an sn-glycerol 3-phosphate (glycerol 3 phosphate) by NADPH-driven glycerol-3-phosphate dehydrogenase. sn-Glycerol 3-phosphate is transformed to a 1-acyl-sn-glycerol 3-phosphate (lysophosphatidic acid). This can be achieved by an sn-glycerol-3-phosphate acyltransferase that interacts either with a long-chain acyl-CoA or with an acyl-[acp]. The 1-acyl-sn-glycerol 3-phosphate is transformed into a 1,2-diacyl-sn-glycerol 3-phosphate (phosphatidic acid) through a 1-acylglycerol-3-phosphate O-acyltransferase. This compound is then converted into a CPD-diacylglycerol through a CTP phosphatidate cytididyltransferase. CPD-diacylglycerol can be transformed either into an L-1-phosphatidylserine or an L-1-phosphatidylglycerol-phosphate through a phosphatidylserine synthase or a phosphatidylglycerophosphate synthase, respectively. The L-1-phosphatidylserine transforms into L-1-phosphatidylethanolamine through a phosphatidylserine decarboxylase. On the other hand, L-1-phosphatidylglycerol-phosphate gets transformed into an L-1-phosphatidyl-glycerol through a phosphatidylglycerophosphatase. These 2 products combine to produce a cardiolipin and an ethanolamine. The L-1 phosphatidyl-glycerol can also interact with cardiolipin synthase resulting in a glycerol and a cardiolipin.

References:
PMID 8041620, PMID 9278503, PMID 16738553, PMID 10074094, PMID 6251087, PMID 6997313, PMID 1557036, PMID 2995358, PMID 2002065, PMID 9205837, PMID 3042771, PMID 7610040, PMID 3003065, PMID 8195097, PMID 9097040, PMID 2846511, PMID 8940025

Pathway: Phospholipid Biosynthesis CL(10:0/18:1(9Z)/10:0/18:1(9Z)) (SMP0567122)